KBase model GCF_000283615.1: Ascorbate and aldarate metabolism
Organism: Tetragenococcus halophilus NBRC 12172
3 reactions and 2 genes.
The model file names no subsystems; reactions are grouped by the subsystem or pathway that their identifiers have in BiGG, VMH, KEGG or MetaCyc, so a group may be only a fragment of its pathway.

- D-Mucic acid -> H2O + 5-Dehydro-4-deoxy-D-glucarate in the cytosol. galactarate hydro-lyase (5-dehydro-4-deoxy-D-glucarate-forming) (EC 4.2.1.42), encoded by TEH_RS02525.
- D-Glucarate -> H2O + 2-Dehydro-3-deoxy-D-glucarate in the cytosol. D-glucarate hydro-lyase (EC 4.2.1.40), encoded by TEH_RS02535.
- D-Glucarate -> H2O + 5-Dehydro-4-deoxy-D-glucarate in the cytosol. D-Glucarate hydro-lyase (EC 4.2.1.40), encoded by TEH_RS02535.

Genes: TEH_RS02525, TEH_RS02535